Pantoea.dispersa_3_model (LanCong07/maize): Nucleotide Salvage Pathway
Organism: Pantoea dispersa
11 reactions and 1 gene.
The model file names no subsystems; reactions are grouped by the subsystem or pathway that their identifiers have in BiGG, VMH, KEGG or MetaCyc, so a group may be only a fragment of its pathway.

reaction | equation | compartment | EC | gene rule | PMID
ADK1: Adenylate kinase | AMP + ATP ⇌ 2 ADP | cytosol | 2.7.4.3 | - | -
ADK3: Adentylate kinase (GTP) | AMP + GTP ⇌ ADP + GDP | cytosol | 2.7.4.10, 2.7.4.4 | - | -
ADNCYC: Adenylate cyclase | ATP → CAMP + Diphosphate | cytosol | 4.6.1.1 | bin2_fa_4 | -
PDE1: 3',5'-cyclic-nucleotide phosphodiesterase | CAMP + H2O → AMP + H+ | cytosol | 3.1.4.17, 3.1.4.53 | - | -
CYTK1: Cytidylate kinase (CMP) | ATP + CMP ⇌ ADP + CDP | cytosol | 2.7.4.14, 2.7.4.25 | - | -
PYK4: Pyruvate kinase(4) | CDP + H+ + Phosphoenolpyruvate → CTP + Pyruvate | cytosol | 2.7.1.40 | - | -
DTMPK: DTMP kinase | ATP + DTMP ⇌ ADP + DTDP | cytosol | 2.7.4.12, 2.7.4.13, 2.7.4.9 | - | -
PYK6: RE2954 | DTDP + H+ + Phosphoenolpyruvate → DTTP + Pyruvate | cytosol | - | - | -
GK1: Guanylate kinase (GMP:ATP) | ATP + GMP ⇌ ADP + GDP | cytosol | 2.7.4.8 | - | -
PYK2: Pyruvate kinase(2) | H+ + Phosphoenolpyruvate + UDP → Pyruvate + UTP | cytosol | 2.7.1.40 | - | -
UMPK: UMP kinase | ATP + UMP ⇌ ADP + UDP | cytosol | 2.7.4.14, 2.7.4.22, 2.7.4.4 | - | -